Strigol biosynthesis in an organism or community that the file does not name
Subsystem of Model Exported from COBRA Toolbox (emilpaulitz/PCM), a genome-scale metabolic model of an organism or community that the file does not name. It holds 8 reactions and 4 genes.

reaction | equation | compartment | EC | gene rule | PMID
beta-carotene 9-cis-all-trans isomerase | beta-Carotene <=> 9-cis-beta-Carotene | chloroplast | 5.2.1.14 | AT1G03055 | -
9-cis-beta-carotene:O2 oxidoreductase (9',10'-cleaving) | O2, oxygen + 9-cis-beta-Carotene <=> 9-cis-10'-Apo-beta-carotenal + beta-Ionone | chloroplast | 1.13.11.68 | AT2G44990 | -
9-cis-10'-apo-beta-carotenal:O2 oxidoreductase (14,15-cleaving, carlactone-forming) | 2 O2, oxygen + 9-cis-10'-Apo-beta-carotenal <=> Carlactone + (2E,4E,6E)-7-Hydroxy-4-methylhepta-2,4,6-trienal | chloroplast | 1.13.11.69 | AT4G32810 | -
R13560 | 3 O2, oxygen + 2 Carlactone <=> 2 H2O, water + 2 (11R)-Carlactonoic acid | chloroplast | 1.14.-.- | AT2G26170 | -
R13563 | O2, oxygen + 2 (11R)-Carlactonoic acid <=> 2 H2O, water + 2 5-Deoxystrigol | chloroplast | - | AT1G03055 | -
R08990 | O2, oxygen + 2 5-Deoxystrigol <=> 2 Strigol | chloroplast | 1.14.13.- | AT1G03055 | -
Strigol transporter | Strigol [chloroplast] => Strigol [cytosol] | several | - | - | -
Boundary reactions, chloroplast, leaves the system: (2E,4E,6E)-7-Hydroxy-4-methylhepta-2,4,6-trienal.

Genes: AT1G03055, AT2G44990, AT4G32810, AT2G26170